One subsystem of iCTH775 (maranasgroup/iCTH669), a genome-scale metabolic model of an organism or community that the file does not name: 4 reactions and 2 genes.
The model file names no subsystems; reactions are grouped by the subsystem or pathway that their identifiers have in BiGG, VMH, KEGG or MetaCyc, so a group may be only a fragment of its pathway.

reaction | equation | compartment | EC | gene rule | PMID
Enoyl-coa hydratase, 3-Hydroxyisovaleryl-CoA forming | 3 Hydroxyisovaleryl CoA c ⇌ Dimethylacryloyl CoA c + H2O_c + H plus c | cytosol | 4.2.1.17 | CLO1313_RS11745_CDS_1 | -
Aldehyde dehydrogenase (NAD+) | H2O_c + 3 Oxo 2 methylpropanoate c + NAD_c → 2 H plus c + Methylmalonate_c + NADH_c | cytosol | 1.2.1.3 | GenBank_Aldehyde_Dehydrogenase | -
2 Methylprop 2 enoyl CoA  2 Methylbut 2 enoyl CoA | 2 methyl 3 hydroxy butyryl CoA c ⇌ Tiglyl CoA c + H2O_c | cytosol | 4.2.1.17 | CLO1313_RS11745_CDS_1 | -
Methylmalonate-semialdehyde dehydrogenase (acylating) | CoA_c + 3 Oxo 2 methylpropanoate c + NAD_c → CO2_c + NADH_c + Propionyl CoA c | cytosol | 1.2.1.27 | - | -

Genes: GenBank_Aldehyde_Dehydrogenase, CLO1313_RS11745_CDS_1

Subsystem: Valine, leucine and isoleucine degradation